One subsystem of Exported by metabolic package - OptFlux Project (Fxe/biomodels), a genome-scale metabolic model of an organism or community that the file does not name: 15 reactions.
The model file names no subsystems; reactions are grouped by the subsystem or pathway that their identifiers have in BiGG, VMH, KEGG or MetaCyc, so a group may be only a fragment of its pathway.

reaction | equation | compartment | EC | gene rule | PMID
LACabc | Lactose_C12H22O11 [extra Cellular] + H2O_H2O [cytosol] + ATP_C10H16N5O13P3 [cytosol] => Lactose_C12H22O11 [cytosol] + H+ [cytosol] + Phosphate_H3O4P [cytosol] + ADP_C10H15N5O10P2 [cytosol] | several | - | - | -
DM_2hymeph | 2-(Hydroxymethyl)phenol_C7H8O2 [cytosol] => 2-(Hydroxymethyl)phenol_C7H8O2 [boundary] | several | - | - | -
LACt2rpp | H+ [extra Cellular] + L-Lactate_C3H5O3 [extra Cellular] <=> H+ [cytosol] + L-Lactate_C3H5O3 [cytosol] | several | - | - | -
ACGAabcpp | H2O_H2O [cytosol] + ATP_C10H16N5O13P3 [cytosol] + N-Acetyl-D-glucosamine_C8H15NO6 [extra Cellular] => H+ [cytosol] + N-Acetyl-D-glucosamine_C8H15NO6 [cytosol] + Phosphate_H3O4P [cytosol] + ADP_C10H15N5O10P2 [cytosol] | several | - | - | -
COBALabcpp | H2O_H2O [cytosol] + ATP_C10H16N5O13P3 [cytosol] + Co2+_Co [extra Cellular] => H+ [cytosol] + Co2+_Co [cytosol] + Phosphate_H3O4P [cytosol] + ADP_C10H15N5O10P2 [cytosol] | several | - | - | -
NACtex1 | Nicotinate_C6H5NO2 [cytosol] <=> Nicotinate_C6H5NO2 [extra Cellular] | several | - | - | -
BIOabcpp | H2O_H2O [cytosol] + ATP_C10H16N5O13P3 [cytosol] + Biotin_C10H15N2O3S [extra Cellular] => H+ [cytosol] + Biotin_C10H15N2O3S [cytosol] + Phosphate_H3O4P [cytosol] + ADP_C10H15N5O10P2 [cytosol] | several | - | - | -
Salicin transport via PEP:Pyr PTS | Phosphoenolpyruvate_C3H5O6P [cytosol] + Salicin_C13H18O7 [boundary] => Pyruvate_C3H4O3 [cytosol] + Salicin 6-phosphate_C13H17O10P [cytosol] | several | - | - | -
EXGlucoaldehyde_e | Glycolaldehyde_C2H4O2 [cytosol] <=> Glycolaldehyde_C2H4O2 [extra Cellular] | several | - | - | -
GLCURabcrpp | H2O_H2O [cytosol] + ATP_C10H16N5O13P3 [cytosol] + D-Glucuronate_C6H10O7 [extra Cellular] => H+ [cytosol] + Phosphate_H3O4P [cytosol] + D-Glucuronate_C6H10O7 [cytosol] + ADP_C10H15N5O10P2 [cytosol] | several | - | - | -
TRPabcpp | H2O_H2O [cytosol] + L-Tryptophan_C11H12N2O2 [extra Cellular] + ATP_C10H16N5O13P3 [cytosol] => L-Tryptophan_C11H12N2O2 [cytosol] + H+ [cytosol] + Phosphate_H3O4P [cytosol] + ADP_C10H15N5O10P2 [cytosol] | several | - | - | -
FOLATEabcpp | H2O_H2O [cytosol] + ATP_C10H16N5O13P3 [cytosol] + Folate_C19H19N7O6 [extra Cellular] => H+ [cytosol] + Folate_C19H19N7O6 [cytosol] + Phosphate_H3O4P [cytosol] + ADP_C10H15N5O10P2 [cytosol] | several | - | - | -
Ex_Butyrate_1 | H+ [cytosol] + Butyrate_C4H8O2 [cytosol] => H+ [extra Cellular] + Butyrate_C4H8O2 [extra Cellular] | several | - | - | -
EX_salcn | Salicin_C13H18O7 [boundary] <=> Salicin_C13H18O7 [extra Cellular] | several | - | - | -
TYRt4pp | L-Tyrosine_C9H11NO3 [extra Cellular] + Sodium_Na [extra Cellular] => L-Tyrosine_C9H11NO3 [cytosol] + Sodium_Na [cytosol] | several | - | - | -

Subsystem: Transport